AGORA2 Streptococcus sanguinis SK353: Vitamin B12 metabolism
Organism: Streptococcus sanguinis SK353
30 reactions and 26 genes.

1. Cobinamide adenyltransferase (CBIAT), EC 2.5.1.17
   ATP + Cobinamide + proton ⇌ Adenosyl cobinamide + triphosphate(5-)  (cytosol)

2. Adenosyl cobinamide kinase (ADOCBIK), EC 2.7.1.156
   Adenosyl cobinamide + ATP → Adenosyl cobinamide phosphate + ADP + proton  (cytosol)
   Genes: HMPREF9388_RS04510

3. Adenosyl cobinamide phosphate guanyltransferase (ACBIPGT), EC 2.7.1.156
   Adenosyl cobinamide phosphate + GTP + proton → Adenosine-GDP-cobinamide + Diphosphate  (cytosol)
   Genes: 888815.3.1324_35.peg

4. Adenosylcobalamin 5-phosphate synthase (ADOCBLS), EC 3.1.3.73
   Adenosine-GDP-cobinamide + N1-(alpha-D-ribosyl)-5,6-dimethylbenzimidazole → Adenosylcobalamin + GMP + proton  (cytosol)
   Genes: 888815.3.1323_37.peg

5. Adenosyl cobinamide kinase (GTP) (ADOCBIK2), EC 2.7.1.156
   Adenosyl cobinamide + GTP → Adenosyl cobinamide phosphate + GDP + proton  (cytosol)
   Genes: HMPREF9388_RS04510

6. precorrin-3B C17-methyltransferase (CPC3MT), EC 2.1.1.131
   S-Adenosyl-L-methionine + cobalt-precorrin 3 → S-Adenosyl-L-homocysteine + cobalt-precorrin 4  (cytosol)
   Genes: 888815.3.1341_9.peg or 888815.3.1342_9.peg

7. S adenosyl L methionine precorrin 1 C methyltransferase (P1CM)
   S-Adenosyl-L-methionine + Precorrin 1 ⇌ S-Adenosyl-L-homocysteine + dihydrosirohydrochlorin  (cytosol)
   Genes: HMPREF9388_RS04435

8. S adenosyl L methionine uroporphyrinogen III C methyltransferase (UPP3MT3)
   S-Adenosyl-L-methionine + Uroporphyrinogen III ⇌ S-Adenosyl-L-homocysteine + proton + Precorrin 1  (cytosol)
   Genes: HMPREF9388_RS04435

9. precorrin-2 C20-methyltransferase (PC20M), EC 2.1.1.130
   S-Adenosyl-L-methionine + dihydrosirohydrochlorin → S-Adenosyl-L-homocysteine + proton + Precorrin 3 A  (cytosol)
   Genes: 888815.3.1337.peg

10. sirohydrochlorin dehydrogenase (NAD) (SHCHD2), EC 1.3.1.76, 2.1.1.107
   dihydrosirohydrochlorin + Nicotinamide adenine dinucleotide → proton + Nicotinamide adenine dinucleotide - reduced + sirohydrochlorin  (cytosol)
   Genes: 888815.3.1330_1.peg or 888815.3.1339_2.peg

11. sirohydrochlorin cobaltochelatase, irreversible (SHCHCC2), EC 4.99.1.3
   Co2+ + sirohydrochlorin → cobalt-precorrin 2 + proton  (cytosol)
   Genes: 888815.3.1338_3.peg

12. sirohydrochlorin ferrochelatase (SHCHF), EC 2.1.1.107, 1.3.1.76, 4.99.1.4
   Fe2+ + sirohydrochlorin → 3 proton + Siroheme  (cytosol)
   Genes: HMPREF9388_RS04440

13. Precorrin-5 C1-methyltransferase, step 2 (CPC5MT2)
   S-Adenosyl-L-methionine + Cobalt-precorrin-5b → S-Adenosyl-L-homocysteine + cobalt-precorrin 6  (cytosol)
   Genes: 888815.3.1346_13.peg

14. precorrin-6A reductase (CPC6R), EC 1.3.1.54
   cobalt-precorrin 6 + proton + Nicotinamide adenine dinucleotide phosphate - reduced → cobalt-dihydro-precorrin 6 + Nicotinamide adenine dinucleotide phosphate  (cytosol)
   Genes: 888815.3.1340_15.peg

15. precorrin-6Y C5,15-methyltransferase (decarboxylating) (CPC6MT), EC 2.1.1.132
   2 S-Adenosyl-L-methionine + cobalt-dihydro-precorrin 6 → 2 S-Adenosyl-L-homocysteine + Carbon dioxide + cobalt-precorrin 8 + proton  (cytosol)
   Genes: 888815.3.1345_21.peg

16. precorrin-8X methylmutase (CPC8MM), EC 5.4.1.2
   cobalt-precorrin 8 ⇌ Cobyrinate  (cytosol)
   Genes: 888815.3.1347_24.peg or 888815.3.1348_24.peg

17. Cob(II)yrinate a,c-diamide synthase (glutamine-hydrolysing) (CYRDAS), EC 6.3.1.-
   2 ATP + Cobyrinate + 2 L-glutamine + Water → 2 ADP + Cob(II)yrinate a,c diamide + 2 L-glutamate + proton + Diphosphate  (cytosol)
   Genes: 888815.3.1350_27.peg

18. Oxygen Independent coproporphyrinogen-III oxidase (CPPPGO2), EC 1.3.99.22
   2 S-Adenosyl-L-methionine + Coproporphyrinogen III → 2 Carbon dioxide + 2 5-Deoxyadenosine + 2 L-methionine + Protoporphyrinogen IX  (cytosol)

19. protoporphyrinogen oxidase (anaerobic) (PPPGO3), EC 1.3.3.4
   3 Fumarate + Protoporphyrinogen IX → Protoporphyrin + 3 Succinate  (cytosol)

20. cob(I)yrinic acid a,c-diamide adenosyltransferase (CYRDAAT), EC 2.5.1.17
   ATP + Cob(I)yrinate a,c diamide + proton → Adenosyl cobyrinate diamide + triphosphate(5-)  (cytosol)
   Genes: 888815.3.1275_30.peg or 888815.3.1301_31.peg or 888815.3.1331_30.peg

21. adenosylcobyric acid synthase (glutamine-hydrolysing) (ADCYRS), EC 6.3.5.10
   Adenosyl cobyrinate diamide + 4 ATP + 4 L-glutamine + 4 Water → adenosyl-cobyric acid + 4 ADP + 4 L-glutamate + 4 proton + 4 hydrogenphosphate  (cytosol)
   Genes: 888815.3.1332.peg

22. adenosylcobinamide-phosphate synthase (ADCPS2), EC 6.3.1.10
   adenosyl-cobyric acid + D-1-Aminopropan-2-ol O-phosphate + ATP → Adenosyl cobinamide phosphate + ADP + proton + hydrogenphosphate  (cytosol)
   Genes: 888815.3.1349.peg

23. precorrin-3B C17-methyltransferase (PC17M), EC 2.1.1.131
   S-Adenosyl-L-methionine + Precorrin 3B → S-Adenosyl-L-homocysteine + 3 proton + Precorrin 4  (cytosol)
   Genes: 888815.3.1341_9.peg or 888815.3.1342_9.peg

24. precorrin-4 C11-methyltransferase (PC11M), EC 2.1.1.133
   S-Adenosyl-L-methionine + Precorrin 4 → S-Adenosyl-L-homocysteine + proton + Precorrin 5  (cytosol)
   Genes: 888815.3.1343.peg

25. precorrin-6A reductase (PC6AR), EC 1.3.1.54
   proton + Nicotinamide adenine dinucleotide phosphate - reduced + Precorrin 6A → Nicotinamide adenine dinucleotide phosphate + Precorrin 6B  (cytosol)
   Genes: 888815.3.1340_15.peg

26. precorrin-6Y C5,15-methyltransferase (decarboxylating) (PC6YM), EC 2.1.1.132
   2 S-Adenosyl-L-methionine + Precorrin 6B → 2 S-Adenosyl-L-homocysteine + Carbon dioxide + 2 proton + Precorrin 8  (cytosol)
   Genes: 888815.3.1344_17.peg

27. precorrin-8X methylmutase (PC8XM), EC 5.4.1.2
   proton + Precorrin 8 → Hydrogenobyrinate  (cytosol)
   Genes: 888815.3.1347_24.peg or 888815.3.1348_24.peg

28. Hydrogenobyrinate  <=> Hydrogenobyrinate a,c diamide (R05224), EC 6.3.5.9, 6.3.5.11
   2 ATP + 2 L-glutamine + Water + Hydrogenobyrinate → 2 ADP + 2 L-glutamate + proton + Hydrogenobyrinate a,c diamide + Diphosphate  (cytosol)
   Genes: 888815.3.1350_27.peg

29. alpha-ribazole 5-phosphate phosphatase (RZ5PP), EC 3.1.3.-
   N1-(5-Phospho-alpha-D-ribosyl)-5,6-dimethylbenzimidazole + Water → hydrogenphosphate + N1-(alpha-D-ribosyl)-5,6-dimethylbenzimidazole  (cytosol)
   Genes: HMPREF9388_RS04520

30. threonine-phosphate decarboxylase (THRPD), EC 4.1.1.81
   proton + L-Threonine O-3-phosphate → D-1-Aminopropan-2-ol O-phosphate + Carbon dioxide  (cytosol)
   Genes: 888815.3.1304.peg